4359 (SBRG/Pseudomonas_putida_GEMs): Tryptophan metabolism
Organism: an organism or community that the file does not name
3 reactions and 4 genes.
The model file names no subsystems; reactions are grouped by the subsystem or pathway that their identifiers have in BiGG, VMH, KEGG or MetaCyc, so a group may be only a fragment of its pathway.

reaction | equation | compartment | EC | gene rule | PMID
L Tryptophan decarboxy lyase | H+ + L-Tryptophan => CO2 + Tryptamine cytosol | cytosol | 4.1.1.28 | PP_2552 | -
Tryptamineoxygen oxidoreductase deaminating flavin containing | H2O + O2 + Tryptamine cytosol => Hydrogen peroxide + Indole 3 acetaldehyde + Ammonium | cytosol | 1.4.3.4 | PP_4983 | -
aldehyde dehydrogenase indole 3 acetaldehyde NAD | H2O + Indole 3 acetaldehyde + NAD+ => 2 H+ + Indole 3 acetate + NADH | cytosol | 1.2.1.3 | PP_0545 or PP_2694 | -